D-Glutamine and D-glutamate metabolism in an organism or community that the file does not name
Subsystem of PST_model (zhaoxin1010/zhaoxin), a genome-scale metabolic model of an organism or community that the file does not name. It holds 3 reactions.
The model file names no subsystems; reactions are grouped by the subsystem or pathway that their identifiers have in BiGG, VMH, KEGG or MetaCyc, so a group may be only a fragment of its pathway.

- L_Glutamate <=> D_Glutamate in the cytosol. L-Glutamate racemase (EC 5.1.1.3), no gene assigned.
- ATP + D_Glutamate + UDP_N_acetylmuramoyl_L_alanine => ADP + H + Phosphate + UDP_N_acetylmuramoyl_L_alanyl_D_glutamate in the cytosol. UDP-N-acetylmuramoyl-L-alanine:D-glutamate ligase(ADP-forming) (EC 6.3.2.9), no gene assigned.
- ATP + L_Alanine + UDP_MurNAc => ADP + H + Phosphate + UDP_N_acetylmuramoyl_L_alanine in the cytosol. UDP-N-acetylmuramate:L-alanine ligase (ADP-forming) (EC 6.3.2.8), no gene assigned.